Lactobacillus plantarum strain Nizo2262 (Tjmoutinho/Lactobacillus): Drug metabolism - cytochrome P450
Organism: Lactiplantibacillus plantarum
3 reactions and 5 genes.
The model file names no subsystems; reactions are grouped by the subsystem or pathway that their identifiers have in BiGG, VMH, KEGG or MetaCyc, so a group may be only a fragment of its pathway.

reaction | equation | compartment | EC | gene rule | PMID
rxn11838_c: 4-hydroxy-5-phenyltetrahydro-1,3-oxazin-2-one:NAD+ oxidoreductase | NAD + 4-Hydroxy-5-phenyltetrahydro-1,3-oxazin-2-one <=> NADH + H+ + 5-Phenyl-1,3-oxazinane-2,4-dione | cytosol | 1.1.1.1 | 1590_._236_._peg_._1317 or 1590_._236_._peg_._184 or 1590_._236_._peg_._2362 or 1590_._236_._peg_._2525 or 1590_._236_._peg_._491 | -
rxn11809_c: alcophosphamide:NAD+ oxidoreductase | NADH + H+ + Aldophosphamide <=> NAD + Alcophosphamide | cytosol | 1.1.1.1 | 1590_._236_._peg_._1317 or 1590_._236_._peg_._184 or 1590_._236_._peg_._2362 or 1590_._236_._peg_._2525 or 1590_._236_._peg_._491 | -
rxn11834_c: 2-phenyl-1,3-propanediol monocarbamate:NAD+ oxidoreductase | NAD + 2-Phenyl-1,3-propanediol monocarbamate <=> NADH + H+ + 3-Carbamoyl-2-phenylpropionaldehyde | cytosol | 1.1.1.1 | 1590_._236_._peg_._1317 or 1590_._236_._peg_._184 or 1590_._236_._peg_._2362 or 1590_._236_._peg_._2525 or 1590_._236_._peg_._491 | -